Metabolic pathways - Leucobacter triazinivorans (part 4 of 6)
KEGG pathway ltr01100
Organism: Leucobacter triazinivorans (Prokaryotes > Bacteria > Actinomycetota > Leucobacter)
The steps and any description are KEGG's general ones. This genome's genes are matched to them by orthology.

Further reactions
D-Erythrose 4-phosphate + Glycerone phosphate <=> Sedoheptulose 1,7-bisphosphate. Sedoheptulose 1,7-bisphosphate <=> Glycerone phosphate + D-Erythrose 4-phosphate (R01829, EC 4.1.2.13). Catalysed by fructose-bisphosphate aldolase, class II: fbaA.
5'-Methylthioadenosine <=> 5-Methylthio-D-ribose. 5'-Methylthioadenosine + H2O <=> Adenine + 5-Methylthio-D-ribose (R01401, EC 3.2.2.9). Catalysed by adenosylhomocysteine nucleosidase: EVS81_11925.
S-Methyl-5-thio-D-ribose 1-phosphate <=> S-Methyl-5-thio-D-ribulose 1-phosphate (R04420, EC 5.3.1.23). Catalysed by methylthioribose-1-phosphate isomerase: mtnA (EVS81_05395).
Geranylgeranyl diphosphate <=> Prephytoene diphosphate. 2 Geranylgeranyl diphosphate <=> Diphosphate + Prephytoene diphosphate (R02065, EC 2.5.1.32). Catalysed by 15-cis-phytoene synthase: EVS81_07630.
Prephytoene diphosphate <=> 15-cis-Phytoene. Prephytoene diphosphate <=> Diphosphate + 15-cis-Phytoene (R04218, EC 2.5.1.32). Catalysed by 15-cis-phytoene synthase: EVS81_07630.
5-Methylphenazine-1-carboxylate <=> Pyocyanine. 5-Methylphenazine-1-carboxylate + NADH + Oxygen <=> Pyocyanine + NAD+ + CO2 + H2O (R11346, EC 1.14.13.218). Catalysed by 5-methylphenazine-1-carboxylate 1-monooxygenase: EVS81_13845.
Dolichyl phosphate D-mannose + [Protein]-L-serine <=> (Man)1 (Ser/Thr)1. Dolichyl phosphate D-mannose + [Protein]-L-serine <=> Dolichyl phosphate + G13027 (R07620, EC 2.4.1.109). Catalysed by dolichyl-phosphate-mannose-protein mannosyltransferase: EVS81_06665.
5-Aminopentanoate <=> 5-Oxopentanoate. 5-Aminopentanoate + 2-Oxoglutarate <=> 5-Oxopentanoate + L-Glutamate (R02274, EC 2.6.1.48). Catalysed by 4-aminobutyrate aminotransferase / (S)-3-amino-2-methylpropionate transaminase / 5-aminovalerate transaminase: EVS81_13155, gabT.
5-Oxopentanoate <=> Glutarate. 5-Oxopentanoate + NAD+ + H2O <=> Glutarate + NADH + H+ (R02401, EC 1.2.1.20). Catalysed by succinate-semialdehyde dehydrogenase / glutarate-semialdehyde dehydrogenase: EVS81_01805, EVS81_08490, EVS81_09130, EVS81_13885, EVS81_15345.
Glutaryl-CoA <=> Crotonoyl-CoA. Glutaryl-CoA + Electron-transferring flavoprotein <=> Crotonoyl-CoA + Reduced electron-transferring flavoprotein + CO2 (R02488, EC 1.3.8.6). Catalysed by glutaryl-CoA dehydrogenase: EVS81_05445, EVS81_13450.
D-Glycerate <=> 2-Phospho-D-glycerate. D-Glycerate + ATP <=> 2-Phospho-D-glycerate + ADP (R08572, EC 2.7.1.165). Catalysed by glycerate 2-kinase: EVS81_10665.
UDP-N-acetyl-alpha-D-glucosamine <=> UDP-3-O-(3-hydroxytetradecanoyl)-N-acetylglucosamine. (3R)-3-Hydroxytetradecanoyl-[acyl-carrier protein] + UDP-N-acetyl-alpha-D-glucosamine <=> Acyl-carrier protein + UDP-3-O-(3-hydroxytetradecanoyl)-N-acetylglucosamine (R04567, EC 2.3.1.129). Catalysed by UDP-N-acetylglucosamine acyltransferase: EVS81_11680.
Glycolate + Oxygen <=> Glyoxylate + Hydrogen peroxide (R00475, EC 1.1.3.15). Catalysed by glycolate dehydrogenase FAD-linked subunit: EVS81_15050.
Malonyl-[acp] methyl ester <=> 3-Ketoglutaryl-[acp] methyl ester. Malonyl-[acp] methyl ester + Malonyl-[acyl-carrier protein] <=> 3-Ketoglutaryl-[acp] methyl ester + CO2 + Acyl-carrier protein (R10115, EC 2.3.1.179). Catalysed by 3-oxoacyl-[acyl-carrier-protein] synthase II: EVS81_00340.
3-Ketoglutaryl-[acp] methyl ester <=> 3-Hydroxyglutaryl-[acp] methyl ester. 3-Ketoglutaryl-[acp] methyl ester + NADPH + H+ <=> 3-Hydroxyglutaryl-[acp] methyl ester + NADP+ (R10116, EC 1.1.1.100). Catalysed by 3-oxoacyl-[acyl-carrier protein] reductase: EVS81_04390, EVS81_09320.
Glutaryl-[acp] methyl ester <=> 3-Ketopimeloyl-[acp] methyl ester. Glutaryl-[acp] methyl ester + Malonyl-[acyl-carrier protein] <=> 3-Ketopimeloyl-[acp] methyl ester + CO2 + Acyl-carrier protein (R10119, EC 2.3.1.179). Catalysed by 3-oxoacyl-[acyl-carrier-protein] synthase II: EVS81_00340.
3-Ketopimeloyl-[acp] methyl ester <=> 3-Hydroxypimeloyl-[acp] methyl ester. 3-Ketopimeloyl-[acp] methyl ester + NADPH + H+ <=> 3-Hydroxypimeloyl-[acp] methyl ester + NADP+ (R10120, EC 1.1.1.100). Catalysed by 3-oxoacyl-[acyl-carrier protein] reductase: EVS81_04390, EVS81_09320.
Uridine <=> alpha-D-Ribose 1-phosphate. Uridine + Orthophosphate <=> Uracil + alpha-D-Ribose 1-phosphate (R01876, EC 2.4.2.3). Catalysed by uridine phosphorylase: EVS81_11905.
Thiamin monophosphate <=> Thiamin diphosphate. ATP + Thiamin monophosphate <=> ADP + Thiamin diphosphate (R00617, EC 2.7.4.16). Catalysed by thiamine-monophosphate kinase: thiL (EVS81_15330).
2-Methoxy-6-all-trans-polyprenyl-1,4-benzoquinol <=> 5-Methoxy-2-methyl-3-(all-trans-polyprenyl)benzene-1,4-diol. S-Adenosyl-L-methionine + 2-Methoxy-6-all-trans-polyprenyl-1,4-benzoquinol <=> S-Adenosyl-L-homocysteine + 5-Methoxy-2-methyl-3-(all-trans-polyprenyl)benzene-1,4-diol (R09737, EC 2.1.1.201). Catalysed by demethylmenaquinone methyltransferase / 2-methoxy-6-polyprenyl-1,4-benzoquinol methylase: ubiE.
UDP-glucose <=> UDP-glucuronate. UDP-glucose + H2O + 2 NAD+ <=> UDP-glucuronate + 2 NADH + 2 H+ (R00286, EC 1.1.1.22). Catalysed by UDPglucose 6-dehydrogenase: EVS81_07200.
D-Xylulose <=> D-Xylulose 5-phosphate. ATP + D-Xylulose <=> ADP + D-Xylulose 5-phosphate (R01639, EC 2.7.1.17). Catalysed by xylulokinase: EVS81_09145, EVS81_09795.
trans-Cinnamate <=> cis-3-(3-Carboxyethenyl)-3,5-cyclohexadiene-1,2-diol. trans-Cinnamate + Oxygen + NADH + H+ <=> cis-3-(3-Carboxyethenyl)-3,5-cyclohexadiene-1,2-diol + NAD+ (R06783, EC 1.14.12.19). Catalysed by 3-phenylpropionate/trans-cinnamate dioxygenase ferredoxin component: EVS81_00955.
5-Carboxy-2-pentenoyl-CoA <=> (3S)-3-Hydroxyadipyl-CoA. 5-Carboxy-2-pentenoyl-CoA + H2O <=> (3S)-3-Hydroxyadipyl-CoA (R06942, EC 4.2.1.17). Catalysed by enoyl-CoA hydratase: EVS81_02445.
3-Oxoadipyl-CoA <=> Succinyl-CoA. Succinyl-CoA + Acetyl-CoA <=> CoA + 3-Oxoadipyl-CoA (R00829, EC 2.3.1.16). Catalysed by acetyl-CoA acyltransferase: EVS81_00585.
L-Leucine <=> 4-Methyl-2-oxopentanoate. L-Leucine + 2-Oxoglutarate <=> 4-Methyl-2-oxopentanoate + L-Glutamate (R01090, EC 2.6.1.42). Catalysed by branched-chain amino acid aminotransferase: EVS81_14445.
4-Methyl-2-oxopentanoate + Thiamin diphosphate <=> 3-Methyl-1-hydroxybutyl-ThPP + CO2 (R07601, EC 1.2.4.4). Catalysed by 2-oxoisovalerate dehydrogenase E1 component subunit alpha: EVS81_09080, EVS81_13230; 2-oxoisovalerate dehydrogenase E1 component subunit beta: EVS81_09085; 2-oxoisovalerate dehydrogenase E1 component: EVS81_09670.
3-Methyl-1-hydroxybutyl-ThPP + Enzyme N6-(lipoyl)lysine <=> [Dihydrolipoyllysine-residue (2-methylpropanoyl)transferase] S-(3-methylbutanoyl)dihydrolipoyllysine + Thiamin diphosphate (R07602, EC 1.2.4.4). Catalysed by 2-oxoisovalerate dehydrogenase E1 component subunit alpha: EVS81_09080, EVS81_13230; 2-oxoisovalerate dehydrogenase E1 component subunit beta: EVS81_09085; 2-oxoisovalerate dehydrogenase E1 component: EVS81_09670.
[Dihydrolipoyllysine-residue (2-methylpropanoyl)transferase] S-(3-methylbutanoyl)dihydrolipoyllysine <=> 3-Methylbutanoyl-CoA + Enzyme N6-(dihydrolipoyl)lysine. 3-Methylbutanoyl-CoA + Enzyme N6-(dihydrolipoyl)lysine <=> CoA + [Dihydrolipoyllysine-residue (2-methylpropanoyl)transferase] S-(3-methylbutanoyl)dihydrolipoyllysine (R04097, EC 2.3.1.168). Catalysed by 2-oxoisovalerate dehydrogenase E2 component (dihydrolipoyl transacylase): EVS81_09090.
Oxaloacetate <=> L-Aspartate. L-Aspartate + 2-Oxoglutarate <=> Oxaloacetate + L-Glutamate (R00355, EC 2.6.1.1). Catalysed by aspartate aminotransferase: EVS81_11355.
Pyruvate <=> L-Alanine. L-Alanine + 2-Oxoglutarate <=> Pyruvate + L-Glutamate (R00258, EC 2.6.1.2). Catalysed by alanine-synthesizing transaminase: EVS81_10030.
(6Z,9Z,12Z,15Z,18Z,21Z)-Tetracosahexaenoyl-CoA => (2E,6Z,9Z,12Z,15Z,18Z,21Z)-Tetracosaheptaenoyl-CoA. (6Z,9Z,12Z,15Z,18Z,21Z)-Tetracosahexaenoyl-CoA + Oxygen <=> (2E,6Z,9Z,12Z,15Z,18Z,21Z)-Tetracosaheptaenoyl-CoA + Hydrogen peroxide (R07934, EC 1.3.3.6). Catalysed by acyl-CoA oxidase: EVS81_12475.
(6Z,9Z,12Z,15Z,18Z)-Tetracosapentaenoyl-CoA => (2E,6Z,9Z,12Z,15Z,18Z)-Tetracosahexaenoyl-CoA. (6Z,9Z,12Z,15Z,18Z)-Tetracosapentaenoyl-CoA + Oxygen <=> (2E,6Z,9Z,12Z,15Z,18Z)-Tetracosahexaenoyl-CoA + Hydrogen peroxide (R07950, EC 1.3.3.6). Catalysed by acyl-CoA oxidase: EVS81_12475.
Anthraniloyl-CoA <=> 2-Methylquinolin-4-ol. Anthraniloyl-CoA + 2 Malonyl-CoA <=> 2-Methylquinolin-4-ol + 3 CO2 + 3 CoA (R12049, EC 2.3.1.-). Catalysed by acyl carrier protein: EVS81_00345.
Indoleglycerol phosphate <=> Indole. Indoleglycerol phosphate <=> Indole + D-Glyceraldehyde 3-phosphate (R02340, EC 4.2.1.20). Catalysed by tryptophan synthase alpha chain: EVS81_14895; tryptophan synthase beta chain: trpB.
Acetate <=> Acetyl-CoA. ATP + Acetate + CoA <=> AMP + Diphosphate + Acetyl-CoA (R00235, EC 6.2.1.1). Catalysed by acetyl-CoA synthetase: acs (EVS81_06920), EVS81_10915, acs (EVS81_14145).
5,10-Methylenetetrahydrofolate <=> 5-Methyltetrahydrofolate. 5-Methyltetrahydrofolate + NAD+ <=> 5,10-Methylenetetrahydrofolate + NADH + H+ (R07168, EC 1.5.1.54). Catalysed by methylenetetrahydrofolate reductase (NADH): EVS81_02650.
2-Oxo-3-hydroxy-4-phosphobutanoate <=> O-Phospho-4-hydroxy-L-threonine. O-Phospho-4-hydroxy-L-threonine + 2-Oxoglutarate <=> 2-Oxo-3-hydroxy-4-phosphobutanoate + L-Glutamate (R05085, EC 2.6.1.52). Catalysed by phosphoserine aminotransferase: EVS81_12165.
IMP <=> Inosine. IMP + H2O <=> Inosine + Orthophosphate (R01126, EC 3.1.3.5). Catalysed by 5'-nucleotidase: EVS81_11045.
AMP <=> Adenosine. AMP + H2O <=> Adenosine + Orthophosphate (R00183, EC 3.1.3.5). Catalysed by 5'-nucleotidase: EVS81_11045.
Inosine <=> Hypoxanthine. Inosine + Orthophosphate <=> Hypoxanthine + alpha-D-Ribose 1-phosphate (R01863, EC 2.4.2.1). Catalysed by purine-nucleoside phosphorylase: EVS81_11250.
Thiamin monophosphate <=> Thiamine. Thiamin monophosphate + H2O <=> Thiamine + Orthophosphate (R02135, EC 3.1.3.100). Catalysed by ribosome biogenesis GTPase / thiamine phosphate phosphatase: rsgA (EVS81_02285).
L-Tryptophan <=> Tryptamine. L-Tryptophan <=> Tryptamine + CO2 (R00685, EC 4.1.1.105, 4.1.1.28). Catalysed by aromatic-L-amino-acid/L-tryptophan decarboxylase: EVS81_13430.
2-trans,6-trans-Farnesal <=> Farnesoic acid. 2-trans,6-trans-Farnesal + NAD+ + H2O <=> Farnesoic acid + NADH + H+ (R08146, EC 1.2.1.3). Catalysed by aldehyde dehydrogenase (NAD+): EVS81_11830.
3-Ureidopropionate <=> beta-Alanine. 3-Ureidopropionate + H2O <=> beta-Alanine + CO2 + Ammonia (R00905, EC 3.5.1.6). Catalysed by beta-ureidopropionase / N-carbamoyl-L-amino-acid hydrolase: EVS81_04565, EVS81_10100.
(R)-3-Ureidoisobutyrate <=> (R)-3-Amino-2-methylpropanoate. (R)-3-Ureidoisobutyrate + H2O <=> (R)-3-Amino-2-methylpropanoate + CO2 + Ammonia (R04666, EC 3.5.1.6). Catalysed by beta-ureidopropionase / N-carbamoyl-L-amino-acid hydrolase: EVS81_04565, EVS81_10100.
(S)-Allantoin <=> Allantoate. (S)-Allantoin + H2O <=> Allantoate (R02425, EC 3.5.2.5). Catalysed by allantoinase: EVS81_15570.
L-Threonine <=> 2-Oxobutanoate. L-Threonine <=> 2-Oxobutanoate + Ammonia (R00996, EC 4.3.1.19). Catalysed by threonine dehydratase: EVS81_11840.
L-Tyrosine <=> Tyramine. L-Tyrosine <=> Tyramine + CO2 (R00736, EC 4.1.1.28). Catalysed by aromatic-L-amino-acid/L-tryptophan decarboxylase: EVS81_13430.
6-Amino-6-deoxyfutalosine <=> Futalosine. 6-Amino-6-deoxyfutalosine + H2O <=> Futalosine + Ammonia (R10695, EC 3.5.4.40). Catalysed by aminodeoxyfutalosine deaminase: EVS81_02165.
Ammonia <=> L-Glutamine. ATP + L-Glutamate + Ammonia <=> ADP + Orthophosphate + L-Glutamine (R00253, EC 6.3.1.2). Catalysed by glutamine synthetase: glnA (EVS81_00470), glnA (EVS81_00480), EVS81_03510, EVS81_04960, EVS81_12030.
Very-long-chain acyl-CoA <=> Very-long-chain alpha-carboxyacyl-CoA. ATP + Very-long-chain acyl-CoA + HCO3- <=> ADP + Orthophosphate + Very-long-chain alpha-carboxyacyl-CoA (R13256, EC 6.4.1.-). Catalysed by acetyl-CoA/propionyl-CoA/long-chain acyl-CoA carboxylase, biotin carboxylase, biotin carboxyl carrier protein: EVS81_07525; propionyl-CoA/long-chain acyl-CoA carboxylase carboxyl transferase subunit: EVS81_07405.
(2R)-O-Phospho-3-sulfolactate <=> (2R)-3-Sulfolactate. (2R)-O-Phospho-3-sulfolactate + H2O <=> (2R)-3-Sulfolactate + Orthophosphate (R05789, EC 3.1.3.71). Catalysed by 2-phosphosulfolactate phosphatase: EVS81_14130.
(2R)-3-Sulfolactate <=> 3-Sulfopyruvate. (2R)-3-Sulfolactate + NAD+ <=> 3-Sulfopyruvate + NADH + H+ (R07136, EC 1.1.1.37). Catalysed by malate dehydrogenase: EVS81_02315.
L-Arginine <=> L-Ornithine + Urea. L-Arginine + H2O <=> L-Ornithine + Urea (R00551, EC 3.5.3.1). Catalysed by arginase: EVS81_02240.
Propanoyl-CoA <=> Propenoyl-CoA. Propanoyl-CoA + Oxygen <=> Propenoyl-CoA + Hydrogen peroxide (R12356, EC 1.3.3.6). Catalysed by acyl-CoA oxidase: EVS81_12475.
3-Oxopropanoate <=> Acetyl-CoA. 3-Oxopropanoate + CoA + NAD+ <=> Acetyl-CoA + CO2 + NADH + H+ (R00705, EC 1.2.1.18, 1.2.1.27). Catalysed by malonate-semialdehyde dehydrogenase (acetylating) / methylmalonate-semialdehyde dehydrogenase: EVS81_09200, EVS81_11315.
3-Oxopropanoate <=> Acetyl-CoA. 3-Oxopropanoate + CoA + NADP+ <=> Acetyl-CoA + CO2 + NADPH + H+ (R00706, EC 1.2.1.18). Catalysed by malonate-semialdehyde dehydrogenase (acetylating) / methylmalonate-semialdehyde dehydrogenase: EVS81_09200, EVS81_11315.
O-Phospho-L-homoserine <=> L-Threonine. O-Phospho-L-homoserine + H2O <=> L-Threonine + Orthophosphate (R01466, EC 4.2.3.1). Catalysed by threonine synthase: EVS81_09430, EVS81_14415.
3-Aminopropanal <=> beta-Alanine. 3-Aminopropanal + NAD+ + H2O <=> beta-Alanine + NADH + H+ (R00904, EC 1.2.1.3). Catalysed by aldehyde dehydrogenase (NAD+): EVS81_11830.
L-Glutamate + L-Cysteine <=> gamma-L-Glutamyl-L-cysteine. ATP + L-Glutamate + L-Cysteine <=> ADP + Orthophosphate + gamma-L-Glutamyl-L-cysteine (R00894, EC 6.3.2.2). Catalysed by glutamate---cysteine ligase / carboxylate-amine ligase: EVS81_04750, EVS81_14455.
1D-myo-Inositol 3-phosphate <=> myo-Inositol. 1D-myo-Inositol 3-phosphate + H2O <=> myo-Inositol + Orthophosphate (R01187, EC 3.1.3.25). Catalysed by myo-inositol-1(or 4)-monophosphatase: EVS81_03055, EVS81_09350.
L-Arginine <=> Agmatine. L-Arginine <=> Agmatine + CO2 (R00566, EC 4.1.1.19). Catalysed by arginine decarboxylase: EVS81_02135, EVS81_11975, EVS81_13455, EVS81_14075.
gamma-Glutamyl-gamma-aminobutyraldehyde <=> 4-(L-gamma-Glutamylamino)butanoate. gamma-Glutamyl-gamma-aminobutyraldehyde + NAD+ + H2O <=> 4-(L-gamma-Glutamylamino)butanoate + NADH + H+ (R07417, EC 1.2.1.99). Catalysed by 4-(gamma-glutamylamino)butanal dehydrogenase: EVS81_11115.
gamma-Glutamyl-gamma-aminobutyraldehyde <=> 4-(L-gamma-Glutamylamino)butanoate. gamma-Glutamyl-gamma-aminobutyraldehyde + NADP+ + H2O <=> 4-(L-gamma-Glutamylamino)butanoate + NADPH + H+ (R07418, EC 1.2.1.99). Catalysed by 4-(gamma-glutamylamino)butanal dehydrogenase: EVS81_11115.
5-Hydroxy-L-tryptophan <=> Serotonin. 5-Hydroxy-L-tryptophan <=> Serotonin + CO2 (R02701, EC 4.1.1.28). Catalysed by aromatic-L-amino-acid/L-tryptophan decarboxylase: EVS81_13430.
3,4-Dihydroxy-L-phenylalanine <=> Dopamine. 3,4-Dihydroxy-L-phenylalanine <=> Dopamine + CO2 (R02080, EC 4.1.1.28). Catalysed by aromatic-L-amino-acid/L-tryptophan decarboxylase: EVS81_13430.
Sulfite <=> Hydrogen sulfide. Hydrogen sulfide + 3 NADP+ + 3 H2O <=> Sulfite + 3 NADPH + 3 H+ (R00858, EC 1.8.1.2). Catalysed by sulfite reductase (NADPH) flavoprotein alpha-component: EVS81_04940.
2-Oxo-2,3-dihydrofuran-5-acetate <=> 3-Oxoadipate. 2-Oxo-2,3-dihydrofuran-5-acetate + H2O <=> 3-Oxoadipate (R02991, EC 3.1.1.24). Catalysed by 3-oxoadipate enol-lactonase: EVS81_05270.
1-Acyl-sn-glycerol 3-phosphate <=> Phosphatidate. Phosphatidate + CoA <=> 1-Acyl-sn-glycerol 3-phosphate + Acyl-CoA (R02241, EC 2.3.1.51). Catalysed by 1-acyl-sn-glycerol-3-phosphate acyltransferase: EVS81_04330, EVS81_14635.
2,5-Dioxopentanoate <=> 2-Oxoglutarate. 2,5-Dioxopentanoate + NADP+ + H2O <=> 2-Oxoglutarate + NADPH + H+ (R00264, EC 1.2.1.3). Catalysed by aldehyde dehydrogenase (NAD+): EVS81_11830.
(S)-1-Pyrroline-5-carboxylate <=> L-Proline. L-Proline + NAD+ <=> (S)-1-Pyrroline-5-carboxylate + NADH + H+ (R01248, EC 1.5.1.2). Catalysed by pyrroline-5-carboxylate reductase: proC.
Phosphatidate <=> CDP-diacylglycerol. CTP + Phosphatidate <=> Diphosphate + CDP-diacylglycerol (R01799, EC 2.7.7.41). Catalysed by phosphatidate cytidylyltransferase: EVS81_01895.
L-Arogenate <=> L-Phenylalanine. L-Arogenate <=> L-Phenylalanine + H2O + CO2 (R00691, EC 4.2.1.51). Catalysed by prephenate dehydratase: pheA.
Sphingosine 1-phosphate <=> Ethanolamine phosphate. Sphingosine 1-phosphate <=> Ethanolamine phosphate + Hexadecenal (R06516, EC 4.1.2.27). Catalysed by sphinganine-1-phosphate aldolase: EVS81_05355.
D-Glucose 1-phosphate <=> D-Glucose 6-phosphate (R08639, EC 5.4.2.2). Catalysed by phosphoglucomutase: EVS81_11050.
Hexadecanoic acid <=> Palmitoyl-CoA. ATP + Hexadecanoic acid + CoA <=> AMP + Palmitoyl-CoA + Diphosphate (R01280, EC 6.2.1.3). Catalysed by long-chain-fatty-acid---CoA ligase: EVS81_14630.
D-Ribose 5-phosphate <=> 5-Phospho-alpha-D-ribose 1-diphosphate. ATP + D-Ribose 5-phosphate <=> AMP + 5-Phospho-alpha-D-ribose 1-diphosphate (R01049, EC 2.7.6.1). Catalysed by ribose-phosphate pyrophosphokinase: EVS81_13510.
2-Oxoadipate <=> Glutaryl-CoA. 2-Oxoadipate + CoA + NAD+ <=> Glutaryl-CoA + CO2 + NADH + H+ (R01933, EC 1.2.1.-). Catalysed by dihydrolipoyl dehydrogenase: lpdA.
Malonyl-[acyl-carrier protein] + Hexadecanoyl-[acp] <=> 3-Oxostearoyl-[acp]. Hexadecanoyl-[acp] + Malonyl-[acyl-carrier protein] <=> 3-Oxostearoyl-[acp] + Acyl-carrier protein + CO2 (R07762, EC 2.3.1.179). Catalysed by 3-oxoacyl-[acyl-carrier-protein] synthase II: EVS81_00340.
3-Oxostearoyl-[acp] <=> (3R)-3-Hydroxyoctadecanoyl-[acyl-carrier protein]. 3-Oxostearoyl-[acp] + NADPH + H+ <=> (3R)-3-Hydroxyoctadecanoyl-[acyl-carrier protein] + NADP+ (R07763, EC 1.1.1.100). Catalysed by 3-oxoacyl-[acyl-carrier protein] reductase: EVS81_04390, EVS81_09320.
Octanoic acid <=> [Lipoyl-carrier protein E2]-N6-octanoyl-L-lysine. ATP + Octanoic acid + Lipoyl-carrier protein E2 <=> [Lipoyl-carrier protein E2]-N6-octanoyl-L-lysine + AMP + Diphosphate (R12429, EC 6.3.1.20). Catalysed by lipoate---protein ligase: EVS81_09705.
Retinol <=> Retinal. Retinol + NAD+ <=> Retinal + NADH + H+ (R02124, EC 1.1.1.1). Catalysed by S-(hydroxymethyl)glutathione dehydrogenase / alcohol dehydrogenase: EVS81_04465, EVS81_04900, EVS81_05875, EVS81_06515, EVS81_09625, EVS81_13970; alcohol dehydrogenase, propanol-preferring: EVS81_07705.
CoA <=> Acyl-carrier protein. CoA + Apo-[acyl-carrier protein] <=> Adenosine 3',5'-bisphosphate + Acyl-carrier protein (R01625, EC 2.7.8.7). Catalysed by holo-[acyl-carrier protein] synthase: EVS81_03795.
3-Oxopropanoate <=> beta-Alanine. beta-Alanine + 2-Oxoglutarate <=> 3-Oxopropanoate + L-Glutamate (R00908, EC 2.6.1.19, 2.6.1.55). Catalysed by 4-aminobutyrate aminotransferase / (S)-3-amino-2-methylpropionate transaminase / 5-aminovalerate transaminase: EVS81_13155, gabT; taurine---2-oxoglutarate transaminase: EVS81_11320.
Propanoyl-CoA <=> Propanoyl phosphate. Propanoyl-CoA + Orthophosphate <=> Propanoyl phosphate + CoA (R00921, EC 2.3.1.8). Catalysed by phosphate acetyltransferase: EVS81_07025.
Propanoyl-CoA <=> 2-Methylacetoacetyl-CoA. Propanoyl-CoA + Acetyl-CoA <=> CoA + 2-Methylacetoacetyl-CoA (R00927, EC 2.3.1.16). Catalysed by acetyl-CoA acyltransferase: EVS81_00585.
Propanoyl-CoA <=> Enzyme N6-(S-propyldihydrolipoyl)lysine. Propanoyl-CoA + Enzyme N6-(dihydrolipoyl)lysine <=> CoA + Enzyme N6-(S-propyldihydrolipoyl)lysine (R10998, EC 2.3.1.168). Catalysed by 2-oxoisovalerate dehydrogenase E2 component (dihydrolipoyl transacylase): EVS81_09090.
Fumarate <=> L-Aspartate. L-Aspartate <=> Fumarate + Ammonia (R00490, EC 4.3.1.1). Catalysed by aspartate ammonia-lyase: EVS81_03180.
L-Glutamate <=> L-Glutamine. L-Glutamine + H2O <=> L-Glutamate + Ammonia (R00256, EC 3.5.1.2, 6.3.5.5). Catalysed by glutaminase: EVS81_14295; carbamoyl-phosphate synthase large subunit: carB; carbamoyl-phosphate synthase small subunit: carA; phosphoribosylformylglycinamidine synthase subunit PurQ / glutaminase: purQ.
2-Oxoglutarate <=> L-Glutamate. 2 L-Glutamate + NADP+ <=> L-Glutamine + 2-Oxoglutarate + NADPH + H+ (R00114, EC 1.4.1.13). Catalysed by glutamate synthase (NADPH) large chain: gltB; glutamate synthase (NADPH) small chain: EVS81_01160.
L-Glutamate <=> (S)-1-Pyrroline-5-carboxylate. (S)-1-Pyrroline-5-carboxylate + NAD+ + 2 H2O <=> L-Glutamate + NADH + H+ (R00707, EC 1.2.1.88). Catalysed by RHH-type transcriptional regulator, proline utilization regulon repressor / proline dehydrogenase / delta 1-pyrroline-5-carboxylate dehydrogenase: EVS81_08175, EVS81_11555.
2-Oxoglutarate <=> L-Glutamate. L-Glutamate + NAD+ + H2O <=> 2-Oxoglutarate + Ammonia + NADH + H+ (R00243, EC 1.4.1.2). Catalysed by glutamate dehydrogenase: EVS81_10130.
(4R)-4-Hydroxy-2-oxoglutarate <=> L-erythro-4-Hydroxyglutamate. L-erythro-4-Hydroxyglutamate + 2-Oxoglutarate <=> (4R)-4-Hydroxy-2-oxoglutarate + L-Glutamate (R05052, EC 2.6.1.1). Catalysed by aspartate aminotransferase: EVS81_11355.
L-erythro-4-Hydroxyglutamate <=> L-1-Pyrroline-3-hydroxy-5-carboxylate. L-1-Pyrroline-3-hydroxy-5-carboxylate + NAD+ + 2 H2O <=> L-erythro-4-Hydroxyglutamate + NADH + H+ (R04444, EC 1.2.1.88). Catalysed by RHH-type transcriptional regulator, proline utilization regulon repressor / proline dehydrogenase / delta 1-pyrroline-5-carboxylate dehydrogenase: EVS81_08175, EVS81_11555.
L-erythro-4-Hydroxyglutamate <=> L-1-Pyrroline-3-hydroxy-5-carboxylate. L-1-Pyrroline-3-hydroxy-5-carboxylate + NADP+ + 2 H2O <=> L-erythro-4-Hydroxyglutamate + NADPH + H+ (R04445, EC 1.2.1.88). Catalysed by RHH-type transcriptional regulator, proline utilization regulon repressor / proline dehydrogenase / delta 1-pyrroline-5-carboxylate dehydrogenase: EVS81_08175, EVS81_11555.
L-erythro-4-Hydroxyglutamate <=> L-4-Hydroxyglutamate semialdehyde. L-erythro-4-Hydroxyglutamate + NADH + H+ <=> L-4-Hydroxyglutamate semialdehyde + NAD+ + H2O (R05051, EC 1.2.1.88). Catalysed by RHH-type transcriptional regulator, proline utilization regulon repressor / proline dehydrogenase / delta 1-pyrroline-5-carboxylate dehydrogenase: EVS81_08175, EVS81_11555.
Glyoxylate <=> Glycolate. Glycolate + Acceptor <=> Glyoxylate + Reduced acceptor (R00476, EC 1.1.99.14). Catalysed by glycolate dehydrogenase FAD-linked subunit: EVS81_15050.
Pyridoxine <=> Pyridoxine phosphate. ATP + Pyridoxine <=> ADP + Pyridoxine phosphate (R01909, EC 2.7.1.35). Catalysed by pyridoxine kinase: pdxY (EVS81_15045).
Hydroxypyruvate <=> 2-Hydroxy-3-oxopropanoate (R01394, EC 5.3.1.22). Catalysed by hydroxypyruvate isomerase: EVS81_09265.
Glycine <=> L-Threonine. L-Threonine <=> Glycine + Acetaldehyde (R00751, EC 4.1.2.48). Catalysed by threonine aldolase: EVS81_08050.
Pyruvate <=> (S)-Lactate. (S)-Lactate + 2 Ferricytochrome c <=> Pyruvate + 2 Ferrocytochrome c + 2 H+ (R00196, EC 1.1.2.3). Catalysed by L-lactate dehydrogenase (cytochrome): EVS81_09755.
Acetate <=> Acetyl adenylate. ATP + Acetate <=> Diphosphate + Acetyl adenylate (R00316, EC 6.2.1.1). Catalysed by acetyl-CoA synthetase: acs, EVS81_10915.
Acetyl adenylate <=> Acetyl-CoA. Acetyl adenylate + CoA <=> AMP + Acetyl-CoA (R00236, EC 6.2.1.1). Catalysed by acetyl-CoA synthetase: acs, EVS81_10915.
Acetaldehyde <=> Acetate. Acetaldehyde + NAD+ + H2O <=> Acetate + NADH + H+ (R00710, EC 1.2.1.3). Catalysed by aldehyde dehydrogenase (NAD+): EVS81_11830.
Acetaldehyde <=> Acetate. Acetaldehyde + NADP+ + H2O <=> Acetate + NADPH + H+ (R00711, EC 1.2.1.-). Catalysed by aldehyde dehydrogenase: EVS81_14465.
Pyruvate <=> Acetyl-CoA. Pyruvate + CoA + NAD+ <=> Acetyl-CoA + CO2 + NADH + H+ (R00209, EC 1.2.1.104). Catalysed by pyruvate dehydrogenase E1 component: aceE (EVS81_00365), EVS81_04920; dihydrolipoyl dehydrogenase: lpdA; pyruvate dehydrogenase E2 component (dihydrolipoyllysine-residue acetyltransferase): sucB (EVS81_00495), EVS81_09675.
Pyruvate <=> L-Cysteine. L-Cysteine + H2O <=> Hydrogen sulfide + Pyruvate + Ammonia (R00782, EC 4.4.1.13). Catalysed by cysteine-S-conjugate beta-lyase: EVS81_05480, EVS81_07485.
L-Cystine <=> Thiocysteine. L-Cystine + H2O <=> Pyruvate + Ammonia + Thiocysteine (R02408, EC 4.4.1.13). Catalysed by cysteine-S-conjugate beta-lyase: EVS81_05480, EVS81_07485.
L-Cysteate <=> 3-Sulfopyruvate. L-Cysteate + 2-Oxoglutarate <=> 3-Sulfopyruvate + L-Glutamate (R02433, EC 2.6.1.1). Catalysed by aspartate aminotransferase: EVS81_11355.
D-Alanine <=> D-Alanyl-D-alanine. ATP + 2 D-Alanine <=> ADP + Orthophosphate + D-Alanyl-D-alanine (R01150, EC 6.3.2.4). Catalysed by D-alanine-D-alanine ligase: EVS81_15320.
Pyruvate <=> Mercaptopyruvate. Mercaptopyruvate + Thioredoxin <=> Hydrogen sulfide + Pyruvate + Thioredoxin disulfide (R03105, EC 2.8.1.2). Catalysed by thiosulfate/3-mercaptopyruvate sulfurtransferase: EVS81_02490.
Pyruvate <=> Acetate. Pyruvate + Ubiquinone + H2O <=> Acetate + Ubiquinol + CO2 (R03145, EC 1.2.5.1). Catalysed by pyruvate dehydrogenase (quinone): EVS81_14250.
3-Sulfinylpyruvate <=> 3-Sulfino-L-alanine. 3-Sulfino-L-alanine + 2-Oxoglutarate <=> 3-Sulfinylpyruvate + L-Glutamate (R02619, EC 2.6.1.1). Catalysed by aspartate aminotransferase: EVS81_11355.
L-Cysteine + [Enzyme]-cysteine <=> [Enzyme]-S-sulfanylcysteine. [Enzyme]-cysteine + L-Cysteine <=> [Enzyme]-S-sulfanylcysteine + L-Alanine (R07460, EC 2.8.1.7). Catalysed by cysteine desulfurase: EVS81_01855, EVS81_04655.
3-Sulfino-L-alanine <=> Hypotaurine. 3-Sulfino-L-alanine <=> Hypotaurine + CO2 (R02466, EC 4.1.1.15). Catalysed by glutamate decarboxylase: EVS81_10230.
Taurine <=> L-Cysteate. L-Cysteate <=> Taurine + CO2 (R01682, EC 4.1.1.15). Catalysed by glutamate decarboxylase: EVS81_10230.
Taurine <=> Sulfoacetaldehyde. Taurine + 2-Oxoglutarate <=> Sulfoacetaldehyde + L-Glutamate (R01684, EC 2.6.1.55). Catalysed by taurine---2-oxoglutarate transaminase: EVS81_11320.
Mercaptopyruvate <=> L-Cysteine. L-Cysteine + 2-Oxoglutarate <=> Mercaptopyruvate + Glutamate (R00896, EC 2.6.1.1). Catalysed by aspartate aminotransferase: EVS81_11355.
Phosphoenolpyruvate <=> Pyruvate. Nucleoside triphosphate + Pyruvate <=> NDP + Phosphoenolpyruvate (R02320, EC 2.7.1.40). Catalysed by pyruvate kinase: pyk.
Oxaloacetate <=> L-Aspartate. L-Aspartate + H2O + Oxygen <=> Oxaloacetate + Ammonia + Hydrogen peroxide (R00357, EC 1.4.3.16). Catalysed by L-aspartate oxidase: EVS81_04665.
2-Oxoglutarate <=> Succinyl-CoA. 2-Oxoglutarate + CoA + NAD+ <=> Succinyl-CoA + CO2 + NADH + H+ (R08549, EC 1.2.1.105). Catalysed by dihydrolipoyl dehydrogenase: lpdA; multifunctional 2-oxoglutarate metabolism enzyme: EVS81_03475.
D-Glutamate <=> D-Glutamine. D-Glutamine + H2O <=> D-Glutamate + Ammonia (R01579, EC 3.5.1.2). Catalysed by glutaminase: EVS81_14295; phosphoribosylformylglycinamidine synthase subunit PurQ / glutaminase: purQ.
5'-Methylthioadenosine <=> 5'-S-Methyl-5'-thioinosine. 5'-Methylthioadenosine + H2O <=> 5'-S-Methyl-5'-thioinosine + Ammonia (R09660, EC 3.5.4.31). Catalysed by 5-methylthioadenosine/S-adenosylhomocysteine deaminase: EVS81_11900.
Succinate semialdehyde <=> 2,4-Dihydroxyhept-2-enedioate. Succinate semialdehyde + Pyruvate <=> 2,4-Dihydroxyhept-2-enedioate (R01647, EC 4.1.2.52). Catalysed by 4-hydroxy-2-oxoheptanedioate aldolase: EVS81_09285, EVS81_13570.
2-Hydroxy-6-oxoocta-2,4,7-trienoate <=> 3-Vinylcatechol. 3-Vinylcatechol + Oxygen <=> 2-Hydroxy-6-oxoocta-2,4,7-trienoate (R05404, EC 1.13.11.2). Catalysed by catechol 2,3-dioxygenase: EVS81_04205, EVS81_05830.
2-Methylprop-2-enoyl-CoA <=> (S)-3-Hydroxyisobutyryl-CoA. 2-Methylprop-2-enoyl-CoA + H2O <=> (S)-3-Hydroxyisobutyryl-CoA (R04224, EC 4.2.1.17). Catalysed by enoyl-CoA hydratase: EVS81_02445.
(S)-3-Hydroxyisobutyrate <=> (S)-Methylmalonate semialdehyde. (S)-3-Hydroxyisobutyrate + NAD+ <=> (S)-Methylmalonate semialdehyde + NADH + H+ (R05066, EC 1.1.1.31). Catalysed by 3-hydroxyisobutyrate dehydrogenase: EVS81_09125, EVS81_09550, EVS81_09560, EVS81_10750.
(S)-Methylmalonate semialdehyde <=> Propanoyl-CoA. (S)-Methylmalonate semialdehyde + CoA + NAD+ <=> Propanoyl-CoA + CO2 + NADH + H+ (R00935, EC 1.2.1.27). Catalysed by malonate-semialdehyde dehydrogenase (acetylating) / methylmalonate-semialdehyde dehydrogenase: EVS81_09200, EVS81_11315.
(S)-Methylmalonate semialdehyde <=> Methylmalonate. (S)-Methylmalonate semialdehyde + NAD+ + H2O <=> Methylmalonate + NADH + H+ (R03869, EC 1.2.1.3). Catalysed by aldehyde dehydrogenase (NAD+): EVS81_11830.
(S)-Methylmalonate semialdehyde <=> L-3-Aminoisobutanoate. L-3-Aminoisobutanoate + 2-Oxoglutarate <=> (S)-Methylmalonate semialdehyde + L-Glutamate (R04188, EC 2.6.1.22). Catalysed by 4-aminobutyrate aminotransferase / (S)-3-amino-2-methylpropionate transaminase / 5-aminovalerate transaminase: EVS81_13155, gabT.
2-Methylpropanoyl-CoA <=> [Dihydrolipoyllysine-residue (2-methylpropanoyl)transferase] S-(2-methylpropanoyl)dihydrolipoyllysine. 2-Methylpropanoyl-CoA + Enzyme N6-(dihydrolipoyl)lysine <=> CoA + [Dihydrolipoyllysine-residue (2-methylpropanoyl)transferase] S-(2-methylpropanoyl)dihydrolipoyllysine (R02662, EC 2.3.1.168). Catalysed by 2-oxoisovalerate dehydrogenase E2 component (dihydrolipoyl transacylase): EVS81_09090.
2-Phenylacetamide <=> Phenylacetic acid. 2-Phenylacetamide + H2O <=> Phenylacetic acid + Ammonia (R02540, EC 3.5.1.4). Catalysed by amidase: EVS81_09355, EVS81_11030, EVS81_13490.
L-Phenylalanine <=> Phenethylamine. L-Phenylalanine <=> Phenethylamine + CO2 (R00699, EC 4.1.1.28). Catalysed by aromatic-L-amino-acid/L-tryptophan decarboxylase: EVS81_13430.
Mandelonitrile <=> Prunasin. Prunasin + H2O <=> Mandelonitrile + D-Glucose (R02558, EC 3.2.1.21). Catalysed by beta-glucosidase: EVS81_09880.
Prunasin <=> Amygdalin. Prunasin + D-Glucose <=> Amygdalin + H2O (R02985, EC 3.2.1.21). Catalysed by beta-glucosidase: EVS81_09880.
Quercetin <=> Isoquercitrin. Isoquercitrin + H2O <=> Quercetin + beta-D-Glucose (R13065, EC 3.2.1.21). Catalysed by beta-glucosidase: EVS81_09880.
Itaconate <=> Itaconyl-CoA. ATP + Itaconate + CoA <=> ADP + Orthophosphate + Itaconyl-CoA (R02404, EC 6.2.1.5). Catalysed by succinyl-CoA synthetase alpha subunit: sucD; succinyl-CoA synthetase beta subunit: EVS81_03650.
2-Aminomuconate <=> gamma-Oxalocrotonate. 2-Aminomuconate + H2O <=> gamma-Oxalocrotonate + Ammonia (R03887, EC 3.5.99.5). Catalysed by 2-aminomuconate deaminase: EVS81_03250.
